Organism: Mus musculus
Category: Metabolic
Propagated by homology from PW040768

Reactions among these elements:
1. Dihydroxyacetone phosphate + NADH => Glycerol 3-phosphate + NAD; enzyme: Glycerol-3-phosphate dehydrogenase [NAD(+)], cytoplasmic (Gpd1)
2. Isoeicosanoyl-CoA + Glycerol 3-phosphate => Coenzyme A + LysoPA(i-20:0/0:0); enzyme: Glycerol-3-phosphate acyltransferase (Gpam)
3. LysoPA(i-20:0/0:0) + Decanoyl-CoA => Coenzyme A + PA(i-20:0/10:0); enzyme: 1-Acyl-sn-glycerol-3-phosphate acyltransferase
4. PA(i-20:0/10:0) + Water => DG(i-20:0/10:0/0:0) + Phosphate; enzyme: Phosphatidate phosphatase
5. DG(i-20:0/10:0/0:0) + Isodocosanoyl-CoA => TG(i-20:0/10:0/i-22:0) + Coenzyme A; enzyme: Diacylglycerol O-acyltransferase

Proteins:
Glycerol-3-phosphate dehydrogenase [NAD(+)], cytoplasmic (Gpd1, P13707)

Metabolites:
Coenzyme A; Decanoyl-CoA; DG(i-20:0/10:0/0:0); Dihydroxyacetone phosphate; Glycerol 3-phosphate; Hydrogen Ion; Isodocosanoyl-CoA; Isoeicosanoyl-CoA; LysoPA(i-20:0/0:0); NAD; NADH; PA(i-20:0/10:0); Phosphate; TG(i-20:0/10:0/i-22:0); Water

Description:
A triglyceride (TG, triacylglycerol, TAG, or triacylglyceride) is an ester derived from glycerol and three fatty acids. Triglycerides are the main constituents of body fat in humans and other animals, as well as vegetable fat. They are also present in the blood to enable the bidirectional transference of adipose fat and blood glucose from the liver, and are a major component of human skin oils. (Wikipedia) De novo biosynthesis of triglycerides is also known as the phosphatidic acid pathway, and it is mainly associated with the liver and adipose tissue. All membrane-localized enzymes are coloured dark green in the image. First, dihydroxyacetone phosphate (or glycerone phosphate) from glycolysis is used by the cytosolic enzyme glycerol-3-phosphate dehydrogenase [NAD(+)] to synthesize sn-glycerol 3-phosphate. Second, the mitochondrial outer membrane enzyme glycerol-3-phosphate acyltransferase esterifies an acyl-group to the sn-1 position of sn-glycerol 3-phosphate to form 1-acyl-sn-glycerol 3-phosphate (lysophosphatidic acid or LPA). The next three steps are localized to the endoplasmic reticulum membrane. The enzyme 1-acyl-sn-glycerol-3-phosphate acyltransferase converts LPA into phosphatidic acid (1,2-diacyl-sn-glycerol 3-phosphate) by esterifying an acyl-group to the sn-2 position of the glycerol backbone. Next, magnesium-dependent phosphatidate phosphatase catalyzes the conversion of phosphatidic acid into diacylglycerol. Last, the enzyme diacylglycerol O-acyltransferase synthesizes triacylglycerol from diacylglycerol and a fatty acyl-CoA.

Pathway: De Novo Triacylglycerol Biosynthesis TG(i-20:0/10:0/i-22:0) (PW149178)